One subsystem of model_acaldus2 (ruirnunes/MicrobialCommunity), a genome-scale metabolic model of an organism or community that the file does not name: 17 reactions and 11 genes.

1. L-Threonine => 2-Oxobutanoate + Ammonia, EC 4.3.1.19
   L-Threonine -> 2-Oxobutanoate + Ammonia  (cytoplasmic)
   Genes: Atc_1318

2. Pyruvate + 2-Oxobutanoate => (S)-2-Aceto-2-hydroxybutanoate + CO2, EC 4.2.1.105
   2-Oxobutanoate + Pyruvate -> (S)-2-Aceto-2-hydroxybutanoate + CO2  (cytoplasmic)

3. (S)-2-Aceto-2-hydroxybutanoate <=> (R)-3-Hydroxy-3-methyl-2-oxopentanoate, EC 1.1.1.86, 5.4.99.3
   (S)-2-Aceto-2-hydroxybutanoate <-> (R)-3-Hydroxy-3-methyl-2-oxopentanoate  (cytoplasmic)
   Genes: Atc_1764

4. (R)-3-Hydroxy-3-methyl-2-oxopentanoate + NADPH + H+ => (R)-2,3-Dihydroxy-3-methylpentanoate + NADP+, EC 1.1.1.86
   NADPH + (R)-3-Hydroxy-3-methyl-2-oxopentanoate + H+ -> NADP+ + (R)-2,3-Dihydroxy-3-methylpentanoate  (cytoplasmic)
   Genes: Atc_1764

5. (R)-2,3-Dihydroxy-3-methylpentanoate => (S)-3-Methyl-2-oxopentanoic acid + H2O, EC 4.2.1.9
   (R)-2,3-Dihydroxy-3-methylpentanoate -> (S)-3-Methyl-2-oxopentanoic acid + H2O  (cytoplasmic)
   Genes: Atc_0816 or Atc_1044

6. (S)-3-Methyl-2-oxopentanoic acid + L-Glutamate <=> L-Isoleucine + 2-Oxoglutarate, EC 2.6.1.42
   (S)-3-Methyl-2-oxopentanoic acid + L-Glutamate <-> L-Isoleucine + 2-Oxoglutarate  (cytoplasmic)
   Genes: Atc_1972

7. 3-Methyl-2-oxobutanoic acid + L-Glutamate <=> L-Valine + 2-Oxoglutarate, EC 2.6.1.42, 2.6.1.6
   L-Glutamate + 3-Methyl-2-oxobutanoic acid <-> L-Valine + 2-Oxoglutarate  (cytoplasmic)
   Genes: Atc_1972

8. 4-Methyl-2-oxopentanoate + L-Glutamate <=> L-Leucine + 2-Oxoglutarate, EC 2.6.1.42, 2.6.1.6
   4-Methyl-2-oxopentanoate + L-Glutamate <-> L-Leucine + 2-Oxoglutarate  (cytoplasmic)
   Genes: Atc_1972

9. 2 Pyruvate => (S)-2-Acetolactate + CO2, EC 2.2.1.6
   2 Pyruvate -> (S)-2-Acetolactate + CO2  (cytoplasmic)
   Genes: Atc_1765 or Atc_1766

10. (S)-2-Acetolactate <=> 3-Hydroxy-3-methyl-2-oxobutanoic acid, EC 1.1.1.86, 5.4.99.3
   (S)-2-Acetolactate <-> 3-Hydroxy-3-methyl-2-oxobutanoic acid  (cytoplasmic)
   Genes: Atc_1764

11. 3-Hydroxy-3-methyl-2-oxobutanoic acid + NADPH + H+ => (R)-2,3-Dihydroxy-3-methylbutanoate + NADP+, EC 1.1.1.86
   NADPH + 3-Hydroxy-3-methyl-2-oxobutanoic acid + H+ -> NADP+ + (R)-2,3-Dihydroxy-3-methylbutanoate  (cytoplasmic)
   Genes: Atc_1764

12. (R)-2,3-Dihydroxy-3-methylbutanoate => 3-Methyl-2-oxobutanoic acid + H2O, EC 4.2.1.9
   (R)-2,3-Dihydroxy-3-methylbutanoate -> H2O + 3-Methyl-2-oxobutanoic acid  (cytoplasmic)
   Genes: Atc_0816 or Atc_1044

13. Acetyl-CoA + 3-Methyl-2-oxobutanoic acid + H2O => alpha-Isopropylmalate + CoA, EC 2.3.3.13
   H2O + 3-Methyl-2-oxobutanoic acid + Acetyl-CoA -> CoA + alpha-Isopropylmalate  (cytoplasmic)
   Genes: Atc_2403

14. alpha-Isopropylmalate <=> 2-Isopropylmaleate + H2O, EC 4.2.1.33
   alpha-Isopropylmalate <-> H2O + 2-Isopropylmaleate  (cytoplasmic)
   Genes: Atc_0640 or (Atc_0642 and Atc_0640)

15. 2-Isopropylmaleate + H2O <=> (2R,3S)-3-Isopropylmalate
   H2O + 2-Isopropylmaleate <-> (2R,3S)-3-Isopropylmalate  (cytoplasmic)

16. (2R,3S)-3-Isopropylmalate + NAD+ => (2S)-2-Isopropyl-3-oxosuccinate + NADH + H+, EC 1.1.1.85
   (2R,3S)-3-Isopropylmalate + NAD+ -> (2S)-2-Isopropyl-3-oxosuccinate + NADH + H+  (cytoplasmic)
   Genes: Atc_2177

17. (2S)-2-Isopropyl-3-oxosuccinate => 4-Methyl-2-oxopentanoate + CO2, EC 1.1.1.85
   (2S)-2-Isopropyl-3-oxosuccinate -> CO2 + 4-Methyl-2-oxopentanoate  (cytoplasmic)
   Genes: Atc_2177

Subsystem: Valine, leucine and isoleucine biosynthesis